Cardiolipin Biosynthesis CL(20:5(5Z,8Z,11Z,14Z,17Z)/18:2(9Z,12Z)/22:5(7Z,10Z,13Z,16Z,19Z)/18:4(6Z,9Z,12Z,15Z)) (SMP0325232)

Organism: Mus musculus
Category: Metabolite Pathway / Metabolic

Summary:
Cardiolipin (CL) is an important component of the inner mitochondrial membrane where it constitutes about 20% of the total lipid composition. It is essential for the optimal function of numerous enzymes that are involved in mitochondrial energy metabolism (Wikipedia). Cardiolipin biosynthesis occurs mainly in the mitochondria, but there also exists an alternative synthesis route for CDP-diacylglycerol that takes place in the endoplasmic reticulum. This second route may supplement this pathway. All membrane-localized enzymes are coloured dark green in the image. First, dihydroxyacetone phosphate (or glycerone phosphate) from glycolysis is used by the cytosolic enzyme glycerol-3-phosphate dehydrogenase [NAD(+)] to synthesize sn-glycerol 3-phosphate. Second, the mitochondrial outer membrane enzyme glycerol-3-phosphate acyltransferase esterifies an acyl-group to the sn-1 position of sn-glycerol 3-phosphate to form 1-acyl-sn-glycerol 3-phosphate (lysophosphatidic acid or LPA). Third, the enzyme 1-acyl-sn-glycerol-3-phosphate acyltransferase converts LPA into phosphatidic acid (PA or 1,2-diacyl-sn-glycerol 3-phosphate) by esterifying an acyl-group to the sn-2 position of the glycerol backbone. PA is then transferred to the inner mitochondrial membrane to continue cardiolipin synthesis. Fourth, magnesium-dependent phosphatidate cytidylyltransferase catalyzes the conversion of PA into CDP-diacylglycerol. Fifth, CDP-diacylglycerol--glycerol-3-phosphate 3-phosphatidyltransferase synthesizes phosphatidylglycerophosphate (PGP). Sixth, phosphatidylglycerophosphatase and protein-tyrosine phosphatase dephosphorylates PGP to form phosphatidylglycerol (PG). Last, cardiolipin synthase catalyzes the synthesis of cardiolipin by transferring a phosphatidyl group from a second CDP-diacylglycerol to PG. It requires a divalent metal cation cofactor.

References:
PMID 3027100, PMID 3755721, PMID 3015943, PMID 1721057, PMID 16682971, PMID 16141072